Cardiolipin Biosynthesis CL(20:4(5Z,8Z,11Z,14Z)/22:5(7Z,10Z,13Z,16Z,19Z)/18:2(9Z,12Z)/22:5(4Z,7Z,10Z,13Z,16Z)) (SMP0341733)

Organism: Mus musculus
Category: Metabolite Pathway / Metabolic

Summary
Cardiolipin (CL) is an important component of the inner mitochondrial membrane where it constitutes about 20% of the total lipid composition. It is essential for the optimal function of numerous enzymes that are involved in mitochondrial energy metabolism (Wikipedia). Cardiolipin biosynthesis occurs mainly in the mitochondria, but there also exists an alternative synthesis route for CDP-diacylglycerol that takes place in the endoplasmic reticulum. This second route may supplement this pathway. All membrane-localized enzymes are coloured dark green in the image. First, dihydroxyacetone phosphate (or glycerone phosphate) from glycolysis is used by the cytosolic enzyme glycerol-3-phosphate dehydrogenase [NAD(+)] to synthesize sn-glycerol 3-phosphate. Second, the mitochondrial outer membrane enzyme glycerol-3-phosphate acyltransferase esterifies an acyl-group to the sn-1 position of sn-glycerol 3-phosphate to form 1-acyl-sn-glycerol 3-phosphate (lysophosphatidic acid or LPA). Third, the enzyme 1-acyl-sn-glycerol-3-phosphate acyltransferase converts LPA into phosphatidic acid (PA or 1,2-diacyl-sn-glycerol 3-phosphate) by esterifying an acyl-group to the sn-2 position of the glycerol backbone. PA is then transferred to the inner mitochondrial membrane to continue cardiolipin synthesis. Fourth, magnesium-dependent phosphatidate cytidylyltransferase catalyzes the conversion of PA into CDP-diacylglycerol. Fifth, CDP-diacylglycerol--glycerol-3-phosphate 3-phosphatidyltransferase synthesizes phosphatidylglycerophosphate (PGP). Sixth, phosphatidylglycerophosphatase and protein-tyrosine phosphatase dephosphorylates PGP to form phosphatidylglycerol (PG). Last, cardiolipin synthase catalyzes the synthesis of cardiolipin by transferring a phosphatidyl group from a second CDP-diacylglycerol to PG. It requires a divalent metal cation cofactor.

References
PMID 3027100, PMID 3755721, PMID 3015943, PMID 1721057, PMID 16682971, PMID 16141072